One subsystem of AGORA2 Escherichia coli KTE223, a genome-scale metabolic model of Escherichia coli KTE223, version 2.01: 5 reactions and 4 genes.

1. UDP-apiose:apigenin 7-O-beta-D-glucoside 2-O-beta-D-apiofuranosyltransferase
   Apigenin 7-O-beta-D-glucoside + UDP-apiose <=> Apigenin 7-O-[beta-D-apiosyl-(1->2)-beta-D-glucoside] + H+ + UDP  (cytosol)
   Genes: A17K_RS18625

2. ATP:L-arabinose 1-phosphotransferase
   L-arabinose + ATP <=> ADP + beta-L-Arabinose 1-phosphate  (cytosol)
   Genes: WP_000144110.1 or A17K_RS00400

3. a-galactosidase (melibiose), EC 3.2.1.22
   H2O + Melibiose => D-Galactose + D-glucose  (cytosol)
   Genes: A17K_RS22220

4. a-galactosidase (stachyose), EC 3.2.1.22
   H2O + Stachyose <=> D-Galactose + Raffinose  (cytosol)
   Genes: A17K_RS22220

5. Raffinose galactohydrolase, EC 3.2.1.22
   H2O + Raffinose => D-Galactose + Sucrose  (cytosol)
   Genes: A17K_RS22220

Subsystem: Plant polysaccharide degradation